blankName (saracardoso/Metabolic_Models): Beta oxidation of odd-chain fatty acids (mitochondrial)
Organism: Homo sapiens
38 reactions and 12 genes.

1. MAR03170, EC 1.3.8.7, 1.3.8.8, 1.3.8.9, 1.3.99.-
   FAD + heneicosanoyl-CoA => (2E)-heneicosenoyl-CoA + FADH2  (mitochondria)
   Genes: ACADVL or ACADL or ACADM or ACAD9

2. MAR03171, EC 4.2.1.17
   (2E)-heneicosenoyl-CoA + H2O => 3-hydroxyheneicosanoyl-CoA  (mitochondria)
   Genes: HADHA and EHHADH and ECHS1

3. MAR03172, EC 1.1.1.35, 1.1.1.211
   3-hydroxyheneicosanoyl-CoA + NAD+ => 3-oxoheneicosanoyl-CoA + H+ + NADH  (mitochondria)
   Genes: HSD17B10 and HADHA and HADH

4. MAR03173, EC 2.3.1.16, 1.1.1.211
   3-oxoheneicosanoyl-CoA + CoA => acetyl-CoA + nonadecanoyl-CoA  (mitochondria)
   Genes: HADHA and HADHB and ACAA2

5. MAR03174, EC 1.3.8.7, 1.3.8.8, 1.3.8.9, 1.3.99.-
   FAD + nonadecanoyl-CoA => (2E)-nonadecenoyl-CoA + FADH2  (mitochondria)
   Genes: ACADVL or ACADL or ACADM or ACAD9

6. MAR03175, EC 4.2.1.17
   (2E)-nonadecenoyl-CoA + H2O => 3-hydroxynonadecanoyl-CoA  (mitochondria)
   Genes: HADHA and EHHADH and ECHS1

7. MAR03176, EC 1.1.1.35, 1.1.1.211
   3-hydroxynonadecanoyl-CoA + NAD+ => 3-oxononadecanoyl-CoA + H+ + NADH  (mitochondria)
   Genes: HSD17B10 and HADHA and HADH

8. MAR03177, EC 2.3.1.16, 1.1.1.211
   3-oxononadecanoyl-CoA + CoA => acetyl-CoA + heptadecanoyl-CoA  (mitochondria)
   Genes: HADHA and HADHB and ACAA2

9. MAR03178, EC 1.3.8.7, 1.3.8.8, 1.3.8.9, 1.3.99.-
   FAD + heptadecanoyl-CoA => (2E)-heptadecenoyl-CoA + FADH2  (mitochondria)
   Genes: ACADVL or ACADL or ACADM or ACAD9

10. MAR03179, EC 4.2.1.17
   (2E)-heptadecenoyl-CoA + H2O => 3-hydroxyheptadecanoyl-CoA  (mitochondria)
   Genes: HADHA and EHHADH and ECHS1

11. MAR03180, EC 1.1.1.35, 1.1.1.211
   3-hydroxyheptadecanoyl-CoA + NAD+ => 3-oxoheptadecanoyl-CoA + H+ + NADH  (mitochondria)
   Genes: HSD17B10 and HADHA and HADH

12. MAR03181, EC 2.3.1.16, 1.1.1.211
   3-oxoheptadecanoyl-CoA + CoA => acetyl-CoA + pentadecanoyl-CoA  (mitochondria)
   Genes: HADHA and HADHB and ACAA2

13. MAR03182, EC 1.3.8.7, 1.3.8.8, 1.3.8.9, 1.3.99.-
   FAD + pentadecanoyl-CoA => (2E)-pentadecenoyl-CoA + FADH2  (mitochondria)
   Genes: ACADVL or ACADL or ACADM or ACAD9

14. MAR03183, EC 4.2.1.17
   (2E)-pentadecenoyl-CoA + H2O => 3-hydroxypentadecanoyl-CoA  (mitochondria)
   Genes: HADHA and EHHADH and ECHS1

15. MAR03184, EC 1.1.1.35, 1.1.1.211
   3-hydroxypentadecanoyl-CoA + NAD+ => 3-oxopentadecanoyl-CoA + H+ + NADH  (mitochondria)
   Genes: HSD17B10 and HADHA and HADH

16. MAR03185, EC 2.3.1.16, 1.1.1.211
   3-oxopentadecanoyl-CoA + CoA => acetyl-CoA + tridecanoyl-CoA  (mitochondria)
   Genes: HADHA and HADHB and ACAA2

17. MAR03186, EC 1.3.8.7, 1.3.8.8, 1.3.8.9, 1.3.99.-
   FAD + tridecanoyl-CoA => (2E)-tridecenoyl-CoA + FADH2  (mitochondria)
   Genes: ACADVL or ACADL or ACADM or ACAD9

18. MAR03187, EC 4.2.1.17
   (2E)-tridecenoyl-CoA + H2O => 3-hydroxytridecanoyl-CoA  (mitochondria)
   Genes: HADHA and EHHADH and ECHS1

19. MAR03188, EC 1.1.1.35, 1.1.1.211
   3-hydroxytridecanoyl-CoA + NAD+ => 3-oxotridecanoyl-CoA + H+ + NADH  (mitochondria)
   Genes: HSD17B10 and HADHA and HADH

20. MAR03189, EC 2.3.1.16, 1.1.1.211
   3-oxotridecanoyl-CoA + CoA => acetyl-CoA + undecanoyl-CoA  (mitochondria)
   Genes: HADHA and HADHB and ACAA2

21. MAR03190, EC 1.3.8.7, 1.3.99.-
   FAD + undecanoyl-CoA => (2E)-undecenoyl-CoA + FADH2  (mitochondria)
   Genes: ACADM or ACAD9

22. MAR03191, EC 4.2.1.17
   (2E)-undecenoyl-CoA + H2O => 3-hydroxyundecanoyl-CoA  (mitochondria)
   Genes: HADHA and EHHADH and ECHS1

23. MAR03192, EC 1.1.1.35, 1.1.1.211
   3-hydroxyundecanoyl-CoA + NAD+ => 3-oxoundecanoyl-CoA + H+ + NADH  (mitochondria)
   Genes: HSD17B10 and HADHA and HADH

24. MAR03193, EC 2.3.1.16, 1.1.1.211
   3-oxoundecanoyl-CoA + CoA => acetyl-CoA + nonanoyl-CoA  (mitochondria)
   Genes: HADHA and HADHB and ACAA2

25. MAR03194, EC 1.3.8.7, 1.3.99.-
   FAD + nonanoyl-CoA => (2E)-nonenoyl-CoA + FADH2  (mitochondria)
   Genes: ACADM or ACAD9

26. MAR03195, EC 4.2.1.17
   (2E)-nonenoyl-CoA + H2O => 3-hydroxynonanoyl-CoA  (mitochondria)
   Genes: HADHA and EHHADH and ECHS1

27. MAR03196, EC 1.1.1.35, 1.1.1.211
   3-hydroxynonanoyl-CoA + NAD+ => 3-oxononanoyl-CoA + H+ + NADH  (mitochondria)
   Genes: HSD17B10 and HADHA and HADH

28. MAR03197, EC 2.3.1.16, 1.1.1.211
   3-oxononanoyl-CoA + CoA => acetyl-CoA + heptanoyl-CoA  (mitochondria)
   Genes: HADHA and HADHB and ACAA2

29. MAR03198, EC 1.3.8.7, 1.3.99.-
   FAD + heptanoyl-CoA => (2E)-heptenoyl-CoA + FADH2  (mitochondria)
   Genes: ACADM or ACAD9

30. MAR03199, EC 4.2.1.17
   (2E)-heptenoyl-CoA + H2O => 3-hydroxyheptanoyl-CoA  (mitochondria)
   Genes: HADHA and EHHADH and ECHS1

31. MAR03200, EC 1.1.1.35, 1.1.1.211
   3-hydroxyheptanoyl-CoA + NAD+ => 3-oxoheptanoyl-CoA + H+ + NADH  (mitochondria)
   Genes: HSD17B10 and HADHA and HADH

32. MAR03201, EC 2.3.1.16, 1.1.1.211
   3-oxoheptanoyl-CoA + CoA => acetyl-CoA + pentanoyl-CoA  (mitochondria)
   Genes: HADHA and HADHB and ACAA2

33. MAR03202, EC 1.3.8.5
   FAD + pentanoyl-CoA => (2E)-pentenoyl-CoA + FADH2  (mitochondria)
   Genes: ACADSB

34. MAR03203, EC 4.2.1.17
   (2E)-pentenoyl-CoA + H2O => 3-hydroxypentanoyl-CoA  (mitochondria)
   Genes: HADHA and EHHADH and ECHS1

35. MAR03204, EC 1.1.1.35, 1.1.1.211
   3-hydroxypentanoyl-CoA + NAD+ => 3-oxopentanoyl-CoA + H+ + NADH  (mitochondria)
   Genes: HSD17B10 and HADHA and HADH

36. MAR03205, EC 2.3.1.16, 1.1.1.211
   3-oxopentanoyl-CoA + CoA => acetyl-CoA + propanoyl-CoA  (mitochondria)
   Genes: HADHA and HADHB and ACAA2

37. MAR03396
   (10Z)-heptadecenoyl-CoA + 7 CoA + 6 FAD + 7 H2O + 7 NAD+ => 7 acetyl-CoA + 6 FADH2 + 7 H+ + 7 NADH + propanoyl-CoA  (mitochondria) Closed in the default model.

38. MAR03397
   9-heptadecenoyl-CoA + 7 CoA + 6 FAD + 7 H2O + 7 NAD+ => 7 acetyl-CoA + 6 FADH2 + 7 H+ + 7 NADH + propanoyl-CoA  (mitochondria) Closed in the default model.

Genes: ACADVL, ACADL, ACADM, ACAD9, HADHA, EHHADH, ECHS1, HSD17B10, HADH, HADHB, ACAA2, ACADSB